# Pantothenate and CoA biosynthesis - Methanothermobacter sp. MT-2
KEGG pathway metz00770
Organism: Methanothermobacter sp. MT-2 (Prokaryotes > Archaea > Methanobacteriota > Methanothermobacter)
The steps and any description are KEGG's general ones. This genome's genes are matched to them by orthology.
Class: Metabolism > Metabolism of cofactors and vitamins

[Coenzyme A biosynthesis, archaea, 2-oxoisovalerate => 4-phosphopantoate => CoA (module M00914, partly present)]
(1) 3-Methyl-2-oxobutanoic acid => 2-Dehydropantoate. Reaction R01226. No gene is listed for this step.
(2) 2-Dehydropantoate <=> (R)-Pantoate. Reaction R02472. No gene is listed for this step.
(3) (R)-Pantoate => (R)-4-Phosphopantoate. ATP + (R)-Pantoate <=> ADP + (R)-4-Phosphopantoate (R09378, EC 2.7.1.169). Catalysed by pantoate kinase: METMT2_0847.
(4) (R)-4-Phosphopantoate => D-4'-Phosphopantothenate. ATP + (R)-4-Phosphopantoate + beta-Alanine <=> AMP + Diphosphate + D-4'-Phosphopantothenate (R09379, EC 6.3.2.36). Catalysed by 4-phosphopantoate---beta-alanine ligase: METMT2_0556.
(5) D-4'-Phosphopantothenate => (R)-4'-Phosphopantothenoyl-L-cysteine. CTP + D-4'-Phosphopantothenate + L-Cysteine <=> CMP + Diphosphate + (R)-4'-Phosphopantothenoyl-L-cysteine (R04231, EC 6.3.2.5). Catalysed by phosphopantothenoylcysteine decarboxylase / phosphopantothenate---cysteine ligase: METMT2_1218.
(6) (R)-4'-Phosphopantothenoyl-L-cysteine => Pantetheine 4'-phosphate. (R)-4'-Phosphopantothenoyl-L-cysteine <=> Pantetheine 4'-phosphate + CO2 (R03269, EC 4.1.1.36). Catalysed by phosphopantothenoylcysteine decarboxylase / phosphopantothenate---cysteine ligase: METMT2_1218.
(7) Pantetheine 4'-phosphate <=> Dephospho-CoA. ATP + Pantetheine 4'-phosphate <=> Diphosphate + Dephospho-CoA (R03035, EC 2.7.7.3). Catalysed by pantetheine-phosphate adenylyltransferase: METMT2_0224.
(8) Dephospho-CoA => CoA. GTP + Dephospho-CoA <=> GDP + CoA (R12608, EC 2.7.1.237). Catalysed by GTP-dependent dephospho-CoA kinase: METMT2_0712.

[Further reactions]
* L-Valine <=> 3-Methyl-2-oxobutanoic acid. L-Valine + 2-Oxoglutarate <=> 3-Methyl-2-oxobutanoic acid + L-Glutamate (R01214, EC 2.6.1.42). Catalysed by branched-chain amino acid aminotransferase: METMT2_0088.
* L-Aspartate => beta-Alanine. L-Aspartate <=> beta-Alanine + CO2 (R00489, EC 4.1.1.11). Catalysed by tyrosine decarboxylase / aspartate 1-decarboxylase: METMT2_1136.
* Pyruvate => (S)-2-Acetolactate. (S)-2-Acetolactate + CO2 <=> 2 Pyruvate (R00226, EC 2.2.1.6). Catalysed by acetolactate synthase I/II/III large subunit: METMT2_0129, METMT2_1393; acetolactate synthase I/III small subunit: METMT2_1394.
* (S)-2-Acetolactate => (R)-2,3-Dihydroxy-3-methylbutanoate. (R)-2,3-Dihydroxy-3-methylbutanoate + NADP+ <=> (S)-2-Acetolactate + NADPH + H+ (R04439, EC 1.1.1.86). Catalysed by ketol-acid reductoisomerase: METMT2_1395.
* (R)-2,3-Dihydroxy-3-methylbutanoate => 3-Methyl-2-oxobutanoic acid. (R)-2,3-Dihydroxy-3-methylbutanoate <=> 3-Methyl-2-oxobutanoic acid + H2O (R04441, EC 4.2.1.9). Catalysed by dihydroxy-acid dehydratase: METMT2_1388.

[Modules complete in this genome]
* Valine/isoleucine biosynthesis, pyruvate => valine / 2-oxobutanoate => isoleucine (M00019)
